Sulfur cycle - Sphingomonas hengshuiensis
KEGG pathway sphi01320
Organism: Sphingomonas hengshuiensis (Prokaryotes > Bacteria > Alphaproteobacteria > Sphingomonas)
Projected from a reference pathway through KEGG orthologs, so not all of it need apply to this organism.
Class: Pathway map

Sulfur is one of the six most common chemical elements CHNOPS that constitute living organisms. This map shows a biogeochemical cycle of sulfur compounds and how different microorganisms are responsible for chemical transformations under different environments including atmospheric, hydrospheric and lithospheric environments. Details of chemical reactions and responsible enzymes are shown in map00920 for Sulfur metabolism. Here chemical transformations are represented by KEGG modules, including sulfur reduction from elemental sulfur to hydrogen sulfide by sulfur-reducing bacteria and archaea, sulfide oxidation from hydrogen sulfide to elemental sulfur by sulfur-oxidizing phototrophs, sulfur oxidataion from thiosulfate to sulfate by sulfur-oxidizing chemotrophs, dissimilatory sulfate reduction by sulfate-reducing bacteria and archaea, and assimilatory sulfate reduction by both prokaryotes and eukaryotes excluding animals.

## Assimilatory sulfate reduction, sulfate => H2S (module M00176, partly present)
1. Sulfate => Adenylyl sulfate. ATP + Sulfate <=> Diphosphate + Adenylyl sulfate (R00529, EC 2.7.7.4). Catalysed by bifunctional enzyme CysN/CysC: TS85_13705; sulfate adenylyltransferase subunit 2: TS85_13700.
2. Adenylyl sulfate => 3'-Phosphoadenylyl sulfate. ATP + Adenylyl sulfate <=> ADP + 3'-Phosphoadenylyl sulfate (R00509, EC 2.7.1.25). Catalysed by bifunctional enzyme CysN/CysC: TS85_13705.
3. 3'-Phosphoadenylyl sulfate => Sulfite. Thioredoxin + 3'-Phosphoadenylyl sulfate <=> Thioredoxin disulfide + Sulfite + Adenosine 3',5'-bisphosphate (R02021, EC 1.8.4.8). Catalysed by phosphoadenosine phosphosulfate reductase: TS85_09255.
4. Sulfite => Hydrogen sulfide. Hydrogen sulfide + 3 NADP+ + 3 H2O <=> Sulfite + 3 NADPH + 3 H+ (R00858, EC 1.8.1.2). Catalysed by sulfite reductase (NADPH) hemoprotein beta-component: TS85_09245.

## Further reactions
  Hydrogen sulfide => L-Cysteine. O-Acetyl-L-serine + Hydrogen sulfide <=> L-Cysteine + Acetate (R00897, EC 2.5.1.47). Catalysed by cysteine synthase: TS85_06805, TS85_10090.

## Modules complete in this genome
  Cysteine biosynthesis, serine => cysteine (M00021)
